One subsystem of KBase model GCF_000007745.1, a genome-scale metabolic model of [Mannheimia] succiniciproducens MBEL55E: 13 reactions and 16 genes.
The model file names no subsystems; reactions are grouped by the subsystem or pathway that their identifiers have in BiGG, VMH, KEGG or MetaCyc, so a group may be only a fragment of its pathway.

1. (R)-Glycerate:NAD+ oxidoreductase, EC 1.1.1.60
   NAD + Glycerate ⇌ NADH + H+ + Tartronate semialdehyde  (cytosol)
   Genes: MS_RS03185
   KEGG R01745

2. hydroxypyruvate aldose-ketose-isomerase, EC 5.3.1.22
   Hydroxypyruvate ⇌ Tartronate semialdehyde  (cytosol)
   Genes: MS_RS09040
   KEGG R01394

3. (R)-Glycerate:NADP+ oxidoreductase, EC 1.1.1.60
   NADP + Glycerate ⇌ NADPH + H+ + Tartronate semialdehyde  (cytosol)
   Genes: MS_RS03185
   KEGG R01747

4. tartrate dehydrogenase, EC 1.1.1.93
   NAD + Tartrate ⇌ NADH + H+ + Oxaloglycolate  (cytosol)
   Genes: MS_RS05100
   KEGG R06180

5. meso-Tartaric acid:NAD+ oxidoreductase, EC 1.1.1.93
   NAD + meso-Tartrate ⇌ NADH + H+ + Oxaloglycolate  (cytosol)
   Genes: MS_RS05100
   KEGG R02545

6. 4-hydroxy-2-oxoglutarate glyoxylate-lyase (pyruvate-forming), EC 4.1.3.16, 4.1.3.42
   4-Hydroxy-2-oxoglutarate ⇌ Pyruvate + Glyoxalate  (cytosol)
   Genes: MS_RS02645 and MS_RS02555
   KEGG R00470

7. Glycolate:NADP+ oxidoreductase, EC 1.1.1.26, 1.1.1.79
   NADP + Glycolate ⇌ NADPH + Glyoxalate + H+  (cytosol)
   Genes: MS_RS05450
   KEGG R00465

8. Glycolate:NAD+ oxidoreductase, EC 1.1.1.26, 1.1.1.29, 1.1.99.14
   NAD + Glycolate ⇌ NADH + Glyoxalate + H+  (cytosol)
   Genes: MS_RS05450
   KEGG R00717

9. aldehyde dehydrogenase (glyoxylate, NAD)
   H2O + NAD + Glyoxalate ⇌ NADH + 2 H+ + Oxalate  (cytosol)
   Genes: MS_RS09690 and MS_RS07065

10. 10-Formyltetrahydrofolate amidohydrolase, EC 3.5.1.10
   H2O + 10-Formyltetrahydrofolate → Formate + H+ + Tetrahydrofolate  (cytosol)
   Genes: MS_RS06060
   KEGG R00944

11. Formate:NAD+ oxidoreductase, EC 1.17.1.9, 1.2.1.2
   NAD + Formate → NADH + CO2  (cytosol)
   Genes: MS_RS04760 or (MS_RS04140 and MS_RS04135) or (MS_RS04755 and MS_RS04130) or MS_RS04145
   KEGG R00519

12. 2-Phosphoglycolate phosphohydrolase, EC 3.1.3.18
   H2O + 2-Phosphoglycolate → Phosphate + Glycolate  (cytosol)
   Genes: MS_RS10595
   KEGG R01334

13. glycolaldehyde:NAD+ oxidoreductase, EC 1.2.1.21
   H2O + NAD + Glycolaldehyde → NADH + 2 H+ + Glycolate  (cytosol)
   KEGG R01333

Genes: MS_RS03185, MS_RS05450, MS_RS09040, MS_RS09690, MS_RS07065, MS_RS05100, MS_RS02645, MS_RS02555, MS_RS06060, MS_RS04760, MS_RS04140, MS_RS04135, MS_RS04755, MS_RS04130, MS_RS04145, MS_RS10595

Subsystem: Glyoxylate and dicarboxylate metabolism